A KEGG organism pathway
Organism: Micromonospora sp. SH-82 (Prokaryotes > Bacteria > Actinomycetota > Micromonospora)
Derived from the reference map by orthology, which does not show that the pathway is active here.
Only part of this genome's gene assignments is listed here. (part 1 of 4)

Reaction sequence 1 (genes listed for only part of it)
1. Pyruvate <=> (S)-2-Acetolactate. (S)-2-Acetolactate + CO2 <=> 2 Pyruvate (R00226, EC 2.2.1.6). Catalysed by acetolactate synthase I/III small subunit: ilvN (WHN02_10425).
2. (S)-2-Acetolactate <=> 3-Hydroxy-3-methyl-2-oxobutanoic acid (R05071, EC 1.1.1.86). Catalysed by ketol-acid reductoisomerase: ilvC (WHN02_10430).
3. 3-Hydroxy-3-methyl-2-oxobutanoic acid => (R)-2,3-Dihydroxy-3-methylbutanoate. (R)-2,3-Dihydroxy-3-methylbutanoate + NADP+ <=> 3-Hydroxy-3-methyl-2-oxobutanoic acid + NADPH + H+ (R04440, EC 1.1.1.86). Catalysed by ketol-acid reductoisomerase: ilvC.
- Alternative to steps 2-3: (S)-2-Acetolactate => (R)-2,3-Dihydroxy-3-methylbutanoate. (R)-2,3-Dihydroxy-3-methylbutanoate + NADP+ <=> (S)-2-Acetolactate + NADPH + H+ (R04439, EC 1.1.1.86). Catalysed by ketol-acid reductoisomerase: ilvC.
4. (R)-2,3-Dihydroxy-3-methylbutanoate <=> 3-Methyl-2-oxobutanoic acid. (R)-2,3-Dihydroxy-3-methylbutanoate <=> 3-Methyl-2-oxobutanoic acid + H2O (R04441, EC 4.2.1.9). Catalysed by dihydroxy-acid dehydratase: ilvD (WHN02_10410).
5. 3-Methyl-2-oxobutanoic acid <=> L-Valine. Reaction R01214.
6. New starting compound: 2-Oxobutanoate <=> (S)-2-Aceto-2-hydroxybutanoate. Pyruvate + 2-Oxobutanoate <=> (S)-2-Aceto-2-hydroxybutanoate + CO2 (R08648, EC 2.2.1.6). Catalysed by acetolactate synthase I/III small subunit: ilvN.
7. (S)-2-Aceto-2-hydroxybutanoate <=> (R)-3-Hydroxy-3-methyl-2-oxopentanoate (R05069, EC 1.1.1.86). Catalysed by ketol-acid reductoisomerase: ilvC.
8. (R)-3-Hydroxy-3-methyl-2-oxopentanoate => (R)-2,3-Dihydroxy-3-methylpentanoate. (R)-2,3-Dihydroxy-3-methylpentanoate + NADP+ <=> (R)-3-Hydroxy-3-methyl-2-oxopentanoate + NADPH + H+ (R05068, EC 1.1.1.86). Catalysed by ketol-acid reductoisomerase: ilvC.
9. (R)-2,3-Dihydroxy-3-methylpentanoate <=> (S)-3-Methyl-2-oxopentanoic acid. (R)-2,3-Dihydroxy-3-methylpentanoate <=> (S)-3-Methyl-2-oxopentanoic acid + H2O (R05070, EC 4.2.1.9). Catalysed by dihydroxy-acid dehydratase: ilvD.
10. (S)-3-Methyl-2-oxopentanoic acid <=> L-Isoleucine. Reaction R02199.

Reaction sequence 2 (genes listed for only part of it)
1. alpha-D-Glucose <=> alpha-D-Glucose 6-phosphate. Polyphosphate + alpha-D-Glucose <=> Polyphosphate + alpha-D-Glucose 6-phosphate (R02189, EC 2.7.1.63). Catalysed by polyphosphate glucokinase: WHN02_02110.
2. alpha-D-Glucose 6-phosphate <=> D-Fructose 6-phosphate. Reaction R13199.
3. D-Fructose 6-phosphate <=> D-Fructose 1,6-bisphosphate. ATP + D-Fructose 6-phosphate <=> ADP + D-Fructose 1,6-bisphosphate (R00756, EC 2.7.1.11). Catalysed by ATP-dependent phosphofructokinase / diphosphate-dependent phosphofructokinase: WHN02_24585.
4. D-Fructose 1,6-bisphosphate <=> Glycerone phosphate + D-Glyceraldehyde 3-phosphate (R01068, EC 4.1.2.13). Catalysed by fructose-bisphosphate aldolase, class II: fbaA (WHN02_05550).
5. Glycerone phosphate <=> D-Glyceraldehyde 3-phosphate. D-Glyceraldehyde 3-phosphate <=> Glycerone phosphate (R01015, EC 5.3.1.1). Catalysed by triosephosphate isomerase (TIM): tpiA (WHN02_23715).
6. D-Glyceraldehyde 3-phosphate <=> 3-Phospho-D-glyceroyl phosphate. D-Glyceraldehyde 3-phosphate + Orthophosphate + NAD+ <=> 3-Phospho-D-glyceroyl phosphate + NADH + H+ (R01061, EC 1.2.1.12). Catalysed by glyceraldehyde 3-phosphate dehydrogenase (phosphorylating): gap (WHN02_23725).
7. 3-Phospho-D-glyceroyl phosphate <=> 3-Phospho-D-glycerate. Reaction R01512.
8. 3-Phospho-D-glycerate <=> 2-Phospho-D-glycerate. Reaction R01518.
9. 2-Phospho-D-glycerate <=> Phosphoenolpyruvate. 2-Phospho-D-glycerate <=> Phosphoenolpyruvate + H2O (R00658, EC 4.2.1.11). Catalysed by enolase 1/2/3: eno (WHN02_08950).
10. Phosphoenolpyruvate <=> Pyruvate. ATP + Pyruvate <=> ADP + Phosphoenolpyruvate (R00200, EC 2.7.1.40). Catalysed by pyruvate kinase: pyk (WHN02_24010).

Reaction sequence 3 (genes listed for only part of it)
1. L-Aspartate <=> 4-Phospho-L-aspartate. Reaction R00480.
2. 4-Phospho-L-aspartate <=> L-Aspartate 4-semialdehyde. Reaction R02291.
3. L-Aspartate 4-semialdehyde <=> (2S,4S)-4-Hydroxy-2,3,4,5-tetrahydrodipicolinate. L-Aspartate 4-semialdehyde + Pyruvate <=> (2S,4S)-4-Hydroxy-2,3,4,5-tetrahydrodipicolinate + H2O (R10147, EC 4.3.3.7). Catalysed by 4-hydroxy-tetrahydrodipicolinate synthase: dapA (WHN02_11270).
4. (2S,4S)-4-Hydroxy-2,3,4,5-tetrahydrodipicolinate <=> 2,3,4,5-Tetrahydrodipicolinate. 2,3,4,5-Tetrahydrodipicolinate + NAD+ + H2O <=> (2S,4S)-4-Hydroxy-2,3,4,5-tetrahydrodipicolinate + NADH + H+ (R04198, EC 1.17.1.8). Catalysed by 4-hydroxy-tetrahydrodipicolinate reductase: dapB (WHN02_11235). Alternatively: 2,3,4,5-Tetrahydrodipicolinate + NADP+ + H2O <=> (2S,4S)-4-Hydroxy-2,3,4,5-tetrahydrodipicolinate + NADPH + H+ (R04199, EC 1.17.1.8). Catalysed by 4-hydroxy-tetrahydrodipicolinate reductase: dapB.
5. 2,3,4,5-Tetrahydrodipicolinate <=> N-Succinyl-2-L-amino-6-oxoheptanedioate. Succinyl-CoA + 2,3,4,5-Tetrahydrodipicolinate + H2O <=> CoA + N-Succinyl-2-L-amino-6-oxoheptanedioate (R04365, EC 2.3.1.117). Catalysed by 2,3,4,5-tetrahydropyridine-2,6-dicarboxylate N-succinyltransferase: dapD (WHN02_00820).
6. N-Succinyl-2-L-amino-6-oxoheptanedioate <=> N-Succinyl-LL-2,6-diaminoheptanedioate. Reaction R04475.
7. N-Succinyl-LL-2,6-diaminoheptanedioate <=> LL-2,6-Diaminoheptanedioate. N-Succinyl-LL-2,6-diaminoheptanedioate + H2O <=> Succinate + LL-2,6-Diaminoheptanedioate (R02734, EC 3.5.1.18). Catalysed by succinyl-diaminopimelate desuccinylase: dapE (WHN02_00815).
8. LL-2,6-Diaminoheptanedioate <=> meso-2,6-Diaminoheptanedioate (R02735, EC 5.1.1.7). Catalysed by diaminopimelate epimerase: dapF (WHN02_11540), dapF (WHN02_23035).
9. meso-2,6-Diaminoheptanedioate <=> L-Lysine. meso-2,6-Diaminoheptanedioate <=> L-Lysine + CO2 (R00451, EC 4.1.1.20). Catalysed by diaminopimelate decarboxylase: lysA (WHN02_00050).

Reaction sequence 4 (genes listed for only part of it)
1. 5-Phospho-alpha-D-ribose 1-diphosphate <=> 1-(5-Phospho-D-ribosyl)-ATP. 1-(5-Phospho-D-ribosyl)-ATP + Diphosphate <=> ATP + 5-Phospho-alpha-D-ribose 1-diphosphate (R01071, EC 2.4.2.17). Catalysed by ATP phosphoribosyltransferase: hisG (WHN02_14115).
2. 1-(5-Phospho-D-ribosyl)-ATP <=> Phosphoribosyl-AMP. Reaction R04035.
3. Phosphoribosyl-AMP <=> 5-(5-Phospho-D-ribosylaminoformimino)-1-(5-phosphoribosyl)-imidazole-4-carboxamide. Phosphoribosyl-AMP + H2O <=> 5-(5-Phospho-D-ribosylaminoformimino)-1-(5-phosphoribosyl)-imidazole-4-carboxamide (R04037, EC 3.5.4.19). Catalysed by phosphoribosyl-AMP cyclohydrolase: hisI (WHN02_24150).
4. 5-(5-Phospho-D-ribosylaminoformimino)-1-(5-phosphoribosyl)-imidazole-4-carboxamide <=> N-(5'-Phospho-D-1'-ribulosylformimino)-5-amino-1-(5''-phospho-D-ribosyl)-4-imidazolecarboxamide. Reaction R04640.
5. N-(5'-Phospho-D-1'-ribulosylformimino)-5-amino-1-(5''-phospho-D-ribosyl)-4-imidazolecarboxamide <=> D-erythro-1-(Imidazol-4-yl)glycerol 3-phosphate. N-(5'-Phospho-D-1'-ribulosylformimino)-5-amino-1-(5''-phospho-D-ribosyl)-4-imidazolecarboxamide + L-Glutamine <=> D-erythro-1-(Imidazol-4-yl)glycerol 3-phosphate + 1-(5'-Phosphoribosyl)-5-amino-4-imidazolecarboxamide + L-Glutamate (R04558, EC 4.3.2.10). Catalysed by imidazole glycerol-phosphate synthase subunit HisF: hisF (WHN02_24200); imidazole glycerol-phosphate synthase subunit HisH: hisH (WHN02_24235).
6. D-erythro-1-(Imidazol-4-yl)glycerol 3-phosphate <=> 3-(Imidazol-4-yl)-2-oxopropyl phosphate. Reaction R03457.
7. 3-(Imidazol-4-yl)-2-oxopropyl phosphate <=> L-Histidinol phosphate. Reaction R03243.
8. L-Histidinol phosphate <=> L-Histidinol. L-Histidinol phosphate + H2O <=> L-Histidinol + Orthophosphate (R03013, EC 3.1.3.15). Catalysed by histidinol-phosphatase: hisN (WHN02_00595).
9. L-Histidinol <=> L-Histidinal. L-Histidinol + NAD+ <=> L-Histidinal + NADH + H+ (R03012, EC 1.1.1.23). Catalysed by histidinol dehydrogenase: hisD (WHN02_24255).
10. L-Histidinal <=> L-Histidine. L-Histidinal + H2O + NAD+ <=> L-Histidine + NADH + H+ (R01163, EC 1.1.1.23). Catalysed by histidinol dehydrogenase: hisD.

Reaction sequence 5 (genes listed for only part of it)
1. D-Glyceraldehyde 3-phosphate + Pyruvate <=> 1-Deoxy-D-xylulose 5-phosphate. Pyruvate + D-Glyceraldehyde 3-phosphate <=> 1-Deoxy-D-xylulose 5-phosphate + CO2 (R05636, EC 2.2.1.7). Catalysed by 1-deoxy-D-xylulose-5-phosphate synthase: dxs (WHN02_11790).
2. 1-Deoxy-D-xylulose 5-phosphate <=> 2-C-Methyl-D-erythritol 4-phosphate. 2-C-Methyl-D-erythritol 4-phosphate + NADP+ <=> 1-Deoxy-D-xylulose 5-phosphate + NADPH + H+ (R05688, EC 1.1.1.267). Catalysed by 1-deoxy-D-xylulose-5-phosphate reductoisomerase: dxr (WHN02_11050).
3. 2-C-Methyl-D-erythritol 4-phosphate <=> 4-(Cytidine 5'-diphospho)-2-C-methyl-D-erythritol. Reaction R05633.
4. 4-(Cytidine 5'-diphospho)-2-C-methyl-D-erythritol <=> 2-Phospho-4-(cytidine 5'-diphospho)-2-C-methyl-D-erythritol. Reaction R05634.
5. 2-Phospho-4-(cytidine 5'-diphospho)-2-C-methyl-D-erythritol <=> 2-C-Methyl-D-erythritol 2,4-cyclodiphosphate. 2-Phospho-4-(cytidine 5'-diphospho)-2-C-methyl-D-erythritol <=> 2-C-Methyl-D-erythritol 2,4-cyclodiphosphate + CMP (R05637, EC 4.6.1.12). Catalysed by 2-C-methyl-D-erythritol 2,4-cyclodiphosphate synthase: ispF (WHN02_02975).
6. 2-C-Methyl-D-erythritol 2,4-cyclodiphosphate <=> 1-Hydroxy-2-methyl-2-butenyl 4-diphosphate. 2-C-Methyl-D-erythritol 2,4-cyclodiphosphate + 2 Reduced ferredoxin <=> 1-Hydroxy-2-methyl-2-butenyl 4-diphosphate + H2O + 2 Oxidized ferredoxin (R08689, EC 1.17.7.1). Catalysed by (E)-4-hydroxy-3-methylbut-2-enyl-diphosphate synthase: ispG (WHN02_11060). Alternatively: 1-Hydroxy-2-methyl-2-butenyl 4-diphosphate + H2O + Oxidized flavodoxin <=> 2-C-Methyl-D-erythritol 2,4-cyclodiphosphate + Reduced flavodoxin (R10859, EC 1.17.7.3). Catalysed by (E)-4-hydroxy-3-methylbut-2-enyl-diphosphate synthase: ispG.
7. 1-Hydroxy-2-methyl-2-butenyl 4-diphosphate <=> Isopentenyl diphosphate. Reaction R05884.
8. Isopentenyl diphosphate <=> Dimethylallyl diphosphate (R01123, EC 5.3.3.2). Catalysed by isopentenyl-diphosphate Delta-isomerase: idi (WHN02_05825).

Reaction sequence 6
1. beta-D-Glucose 6-phosphate <=> D-Glucono-1,5-lactone 6-phosphate. beta-D-Glucose 6-phosphate + NADP+ <=> D-Glucono-1,5-lactone 6-phosphate + NADPH + H+ (R02736, EC 1.1.1.363, 1.1.1.49). Catalysed by glucose-6-phosphate 1-dehydrogenase: zwf (WHN02_23695). Alternatively: beta-D-Glucose 6-phosphate + NAD+ <=> D-Glucono-1,5-lactone 6-phosphate + NADH + H+ (R10907, EC 1.1.1.363). Catalysed by glucose-6-phosphate 1-dehydrogenase: zwf.
2. D-Glucono-1,5-lactone 6-phosphate <=> 6-Phospho-D-gluconate. D-Glucono-1,5-lactone 6-phosphate + H2O <=> 6-Phospho-D-gluconate (R02035, EC 3.1.1.31). Catalysed by 6-phosphogluconolactonase: pgl (WHN02_23705).
3. 6-Phospho-D-gluconate <=> D-Ribulose 5-phosphate. 6-Phospho-D-gluconate + NADP+ <=> D-Ribulose 5-phosphate + CO2 + NADPH + H+ (R01528, EC 1.1.1.44). Catalysed by 6-phosphogluconate dehydrogenase: gnd (WHN02_04745), gndA (WHN02_26175). Alternatively: 6-Phospho-D-gluconate + NAD+ <=> D-Ribulose 5-phosphate + CO2 + NADH + H+ (R10221, EC 1.1.1.343). Catalysed by 6-phosphogluconate dehydrogenase: gnd, gndA.

Reaction sequence 7 (genes listed for only part of it)
1. UDP <=> dUDP. Reaction R02018.
2. dUDP <=> dUTP. ATP + dUDP <=> ADP + dUTP (R02331, EC 2.7.4.6). Catalysed by nucleoside-diphosphate kinase: ndk (WHN02_26435).
3. dUTP <=> dUMP. dUTP + H2O <=> dUMP + Diphosphate (R02100, EC 3.6.1.23). Catalysed by dUTP diphosphatase: dut (WHN02_11750).
4. dUMP <=> dTMP. 5,10-Methylenetetrahydrofolate + dUMP + NADPH + H+ <=> Tetrahydrofolate + dTMP + NADP+ (R06613, EC 2.1.1.148). Catalysed by thymidylate synthase (FAD): thyX (WHN02_11265).
5. dTMP <=> dTDP. ATP + dTMP <=> ADP + dTDP (R02094, EC 2.7.4.9). Catalysed by dTMP kinase: WHN02_15705.
6. dTDP <=> dTTP. ATP + dTDP <=> ADP + dTTP (R02093, EC 2.7.4.6). Catalysed by nucleoside-diphosphate kinase: ndk.

Reaction sequence 8 (genes listed for only part of it)
1. 2-Oxoglutarate + Enzyme N6-(lipoyl)lysine => [Dihydrolipoyllysine-residue succinyltransferase] S-succinyldihydrolipoyllysine. Reaction R00621 then R03316 or R01700.
2. [Dihydrolipoyllysine-residue succinyltransferase] S-succinyldihydrolipoyllysine => Succinyl-CoA + Enzyme N6-(dihydrolipoyl)lysine. Reaction R02570.
3. Enzyme N6-(dihydrolipoyl)lysine <=> Enzyme N6-(lipoyl)lysine. Enzyme N6-(dihydrolipoyl)lysine + NAD+ <=> Enzyme N6-(lipoyl)lysine + NADH + H+ (R07618, EC 1.8.1.4). Catalysed by dihydrolipoyl dehydrogenase: lpdA (WHN02_24875).
- Alternative to steps 1-2: 2-Oxoglutarate <=> Succinyl-CoA. 2 Reduced ferredoxin + Succinyl-CoA + CO2 + 2 H+ <=> 2 Oxidized ferredoxin + 2-Oxoglutarate + CoA (R01197, EC 1.2.7.11, 1.2.7.3). Catalysed by 2-oxoglutarate/2-oxoacid ferredoxin oxidoreductase subunit beta: WHN02_07905.
4. Succinyl-CoA <=> Succinate. ATP + Succinate + CoA <=> ADP + Orthophosphate + Succinyl-CoA (R00405, EC 6.2.1.5). Catalysed by succinyl-CoA synthetase alpha subunit: sucD (WHN02_01065); succinyl-CoA synthetase beta subunit: sucC (WHN02_01070).
5. Succinate <=> Fumarate. Quinone + Succinate <=> Hydroquinone + Fumarate (R02164, EC 1.3.5.1). Catalysed by succinate dehydrogenase flavoprotein subunit: WHN02_13045.
6. Fumarate <=> (S)-Malate. Reaction R01082.
7. (S)-Malate <=> Oxaloacetate. Reaction R00342 or R00361.

Reaction sequence 9
1. Glycine + Lipoylprotein <=> [Protein]-S8-aminomethyldihydrolipoyllysine + CO2 (R03425, EC 1.4.4.2). Catalysed by glycine cleavage system P protein (glycine dehydrogenase): gcvP (WHN02_18560).
2. [Protein]-S8-aminomethyldihydrolipoyllysine + Tetrahydrofolate <=> Dihydrolipoylprotein + 5,10-Methylenetetrahydrofolate + Ammonia (R04125, EC 2.1.2.10). Catalysed by glycine cleavage system T protein (aminomethyltransferase): gcvT (WHN02_24860).
3. Dihydrolipoylprotein <=> Lipoylprotein. Dihydrolipoylprotein + NAD+ <=> Lipoylprotein + NADH + H+ (R03815, EC 1.8.1.4). Catalysed by dihydrolipoyl dehydrogenase: lpdA.
4. From the substrate of step 2: Glycine + Tetrahydrofolate <=> Ammonia + 5,10-Methylenetetrahydrofolate. Glycine + Tetrahydrofolate + NAD+ <=> 5,10-Methylenetetrahydrofolate + Ammonia + CO2 + NADH + H+ (R01221, EC 1.4.1.27). Catalysed by glycine cleavage system P protein (glycine dehydrogenase): gcvP; dihydrolipoyl dehydrogenase: lpdA; glycine cleavage system T protein (aminomethyltransferase): gcvT; glycine cleavage system H protein: gcvH (WHN02_18525).

Reaction sequence 10
1. Octanoyl-[acp] <=> [Lipoyl-carrier protein E2]-N6-octanoyl-L-lysine. Octanoyl-[acp] + Lipoyl-carrier protein E2 <=> [Lipoyl-carrier protein E2]-N6-octanoyl-L-lysine + Acyl-carrier protein (R12427, EC 2.3.1.181). Catalysed by lipoyl(octanoyl) transferase: lipB (WHN02_24900).
2. [Lipoyl-carrier protein E2]-N6-octanoyl-L-lysine <=> Enzyme N6-(dihydrolipoyl)lysine. [Lipoyl-carrier protein E2]-N6-octanoyl-L-lysine + [Fe-S] cluster scaffold protein carrying a [4Fe-4S]2+ cluster + 2 S-Adenosyl-L-methionine + 2 Reduced [2Fe-2S] ferredoxin + 8 H+ <=> Enzyme N6-(dihydrolipoyl)lysine + [Fe-S] cluster scaffold protein + 2 Hydrogen sulfide + 4 Fe2+ + 2 L-Methionine + 2 5'-Deoxyadenosine + 2 Oxidized [2Fe-2S] ferredoxin (R12423, EC 2.8.1.8). Catalysed by lipoyl synthase: lipA (WHN02_24905).
3. From the substrate of step 1: Octanoyl-[acp] <=> [Glycine cleavage system H]-N6-octanoyl-L-lysine. Octanoyl-[acp] + Glycine cleavage system H <=> [Glycine cleavage system H]-N6-octanoyl-L-lysine + Acyl-carrier protein (R12428, EC 2.3.1.181). Catalysed by lipoyl(octanoyl) transferase: lipB.
4. [Glycine cleavage system H]-N6-octanoyl-L-lysine <=> Dihydrolipoylprotein. [Glycine cleavage system H]-N6-octanoyl-L-lysine + [Fe-S] cluster scaffold protein carrying a [4Fe-4S]2+ cluster + 2 S-Adenosyl-L-methionine + 2 Reduced [2Fe-2S] ferredoxin + 8 H+ <=> Dihydrolipoylprotein + [Fe-S] cluster scaffold protein + 2 Hydrogen sulfide + 4 Fe2+ + 2 L-Methionine + 2 5'-Deoxyadenosine + 2 Oxidized [2Fe-2S] ferredoxin (R12424, EC 2.8.1.8). Catalysed by lipoyl synthase: lipA.

Reaction sequence 11 (genes listed for only part of it)
1. Ammonia <=> L-Glutamine. ATP + L-Glutamate + Ammonia <=> ADP + Orthophosphate + L-Glutamine (R00253, EC 6.3.1.2). Catalysed by glutamine synthetase: glnA (WHN02_24980).
2. L-Glutamine <=> Carbamoyl phosphate. 2 ATP + L-Glutamine + HCO3- + H2O <=> 2 ADP + Orthophosphate + L-Glutamate + Carbamoyl phosphate (R00575, EC 6.3.5.5). Catalysed by carbamoyl-phosphate synthase large subunit: carB (WHN02_13885); carbamoyl-phosphate synthase small subunit: carA (WHN02_13880).
3. Carbamoyl phosphate <=> L-Citrulline. Reaction R01398.
4. L-Citrulline <=> N-(L-Arginino)succinate. ATP + L-Citrulline + L-Aspartate <=> AMP + Diphosphate + N-(L-Arginino)succinate (R01954, EC 6.3.4.5). Catalysed by argininosuccinate synthase: argG (WHN02_25170).
5. N-(L-Arginino)succinate <=> L-Arginine. Reaction R01086.
6. L-Arginine <=> CO2 + Ammonia. L-Arginine + 2 H2O <=> L-Ornithine + CO2 + 2 Ammonia (R13308, EC 3.5.3.27). Catalysed by arginine dihydrolase: ddaH (WHN02_00325), ddaH (WHN02_04390).

Reaction sequence 12
1. Dimethylallyl diphosphate + Isopentenyl diphosphate <=> Geranyl diphosphate. Dimethylallyl diphosphate + Isopentenyl diphosphate <=> Diphosphate + Geranyl diphosphate (R01658, EC 2.5.1.1). Catalysed by geranylgeranyl diphosphate synthase, type I: WHN02_05835.
2. Geranyl diphosphate + Isopentenyl diphosphate <=> trans,trans-Farnesyl diphosphate. Geranyl diphosphate + Isopentenyl diphosphate <=> Diphosphate + trans,trans-Farnesyl diphosphate (R02003, EC 2.5.1.10). Catalysed by geranylgeranyl diphosphate synthase, type I: WHN02_05835.
3. trans,trans-Farnesyl diphosphate + Isopentenyl diphosphate <=> Geranylgeranyl diphosphate. trans,trans-Farnesyl diphosphate + Isopentenyl diphosphate <=> Diphosphate + Geranylgeranyl diphosphate (R02061, EC 2.5.1.29). Catalysed by geranylgeranyl diphosphate synthase, type I: WHN02_05835.

Reaction sequence 13 (genes listed for only part of it)
1. L-Glutamate <=> N-Acetyl-L-glutamate. Acetyl-CoA + L-Glutamate <=> CoA + N-Acetyl-L-glutamate (R00259, EC 2.3.1.1). Catalysed by N-acetylglutamate synthase: WHN02_00865.
2. N-Acetyl-L-glutamate <=> N-Acetyl-L-glutamate 5-phosphate. ATP + N-Acetyl-L-glutamate <=> ADP + N-Acetyl-L-glutamate 5-phosphate (R02649, EC 2.7.2.8). Catalysed by acetylglutamate kinase: argB (WHN02_14190).
3. N-Acetyl-L-glutamate 5-phosphate <=> N-Acetyl-L-glutamate 5-semialdehyde. N-Acetyl-L-glutamate 5-semialdehyde + Orthophosphate + NADP+ <=> N-Acetyl-L-glutamate 5-phosphate + NADPH + H+ (R03443, EC 1.2.1.38). Catalysed by N-acetyl-gamma-glutamyl-phosphate reductase: argC (WHN02_14180).
4. N-Acetyl-L-glutamate 5-semialdehyde <=> N-Acetylornithine. Reaction R02283.
5. N-Acetylornithine <=> L-Ornithine. Reaction R00669 or R02282.

Reaction sequence 14 (genes listed for only part of it)
1. L-Valine <=> 3-Methyl-2-oxobutanoic acid. Reaction R01214.
2. 3-Methyl-2-oxobutanoic acid <=> 2-Dehydropantoate. 5,10-Methylenetetrahydrofolate + 3-Methyl-2-oxobutanoic acid + H2O <=> Tetrahydrofolate + 2-Dehydropantoate (R01226, EC 2.1.2.11). Catalysed by 3-methyl-2-oxobutanoate hydroxymethyltransferase: panB (WHN02_24990).
3. 2-Dehydropantoate <=> (R)-Pantoate. Reaction R02472.
4. New starting compound: L-Aspartate <=> beta-Alanine. L-Aspartate <=> beta-Alanine + CO2 (R00489, EC 4.1.1.11). Catalysed by aspartate 1-decarboxylase: panD (WHN02_03090), panD (WHN02_20765).
5. (R)-Pantoate + beta-Alanine <=> Pantothenate. ATP + (R)-Pantoate + beta-Alanine <=> AMP + Diphosphate + Pantothenate (R02473, EC 6.3.2.1). Catalysed by pantoate--beta-alanine ligase: panC (WHN02_03095).

Reaction sequence 15 (genes listed for only part of it)
1. D-Fructose 6-phosphate + D-Glyceraldehyde 3-phosphate <=> D-Erythrose 4-phosphate + D-Xylulose 5-phosphate. Reaction R01067.
2. D-Erythrose 4-phosphate + D-Fructose 6-phosphate <=> Sedoheptulose 7-phosphate + D-Glyceraldehyde 3-phosphate. Sedoheptulose 7-phosphate + D-Glyceraldehyde 3-phosphate <=> D-Erythrose 4-phosphate + D-Fructose 6-phosphate (R08575, EC 2.2.1.2). Catalysed by transaldolase: tal (WHN02_23685).
3. Sedoheptulose 7-phosphate + D-Glyceraldehyde 3-phosphate <=> D-Ribose 5-phosphate + D-Xylulose 5-phosphate. Reaction R01641.
4. D-Xylulose 5-phosphate <=> D-Ribulose 5-phosphate. D-Ribulose 5-phosphate <=> D-Xylulose 5-phosphate (R01529, EC 5.1.3.1). Catalysed by ribulose-phosphate 3-epimerase: rpe (WHN02_13960).
5. D-Ribulose 5-phosphate <=> D-Ribose 5-phosphate. D-Ribose 5-phosphate <=> D-Ribulose 5-phosphate (R01056, EC 5.3.1.6). Catalysed by ribose 5-phosphate isomerase B: WHN02_26560.

Reaction sequence 16 (genes listed for only part of it)
1. 3-Methyl-2-oxobutanoic acid + Acetyl-CoA <=> alpha-Isopropylmalate. alpha-Isopropylmalate + CoA <=> Acetyl-CoA + 3-Methyl-2-oxobutanoic acid + H2O (R01213, EC 2.3.3.13). Catalysed by 2-isopropylmalate synthase: leuA (WHN02_03495), cimA (WHN02_10475).
2. alpha-Isopropylmalate => (2R,3S)-3-Isopropylmalate. alpha-Isopropylmalate <=> 2-Isopropylmaleate + H2O (R03968, EC 4.2.1.33). Catalysed by 3-isopropylmalate/(R)-2-methylmalate dehydratase large subunit: leuC (WHN02_10555); 3-isopropylmalate/(R)-2-methylmalate dehydratase small subunit: leuD (WHN02_10560). Then: (2R,3S)-3-Isopropylmalate <=> 2-Isopropylmaleate + H2O (R04001, EC 4.2.1.33). Catalysed by 3-isopropylmalate/(R)-2-methylmalate dehydratase large subunit: leuC; 3-isopropylmalate/(R)-2-methylmalate dehydratase small subunit: leuD.
3. (2R,3S)-3-Isopropylmalate <=> 4-Methyl-2-oxopentanoate. Reaction R04426 then R01652.

Reaction sequence 17
1. Pyruvate + Thiamin diphosphate => 2-(alpha-Hydroxyethyl)thiamine diphosphate. Pyruvate + Thiamin diphosphate <=> 2-(alpha-Hydroxyethyl)thiamine diphosphate + CO2 (R00014, EC 1.2.4.1, 2.2.1.6). Catalysed by pyruvate dehydrogenase E1 component: aceE (WHN02_25255); acetolactate synthase I/III small subunit: ilvN.
2. 2-(alpha-Hydroxyethyl)thiamine diphosphate + Enzyme N6-(lipoyl)lysine <=> [Dihydrolipoyllysine-residue acetyltransferase] S-acetyldihydrolipoyllysine + Thiamin diphosphate (R03270, EC 1.2.4.1). Catalysed by pyruvate dehydrogenase E1 component: aceE.
3. [Dihydrolipoyllysine-residue acetyltransferase] S-acetyldihydrolipoyllysine => Acetyl-CoA + Enzyme N6-(dihydrolipoyl)lysine. Acetyl-CoA + Enzyme N6-(dihydrolipoyl)lysine <=> CoA + [Dihydrolipoyllysine-residue acetyltransferase] S-acetyldihydrolipoyllysine (R02569, EC 2.3.1.12). Catalysed by pyruvate dehydrogenase E2 component (dihydrolipoyllysine-residue acetyltransferase): sucB (WHN02_24880).
- Alternative to steps 1-3: Pyruvate <=> Acetyl-CoA. Pyruvate + CoA + NAD+ <=> Acetyl-CoA + CO2 + NADH + H+ (R00209, EC 1.2.1.104). Catalysed by pyruvate dehydrogenase E1 component: aceE; dihydrolipoyl dehydrogenase: lpdA; pyruvate dehydrogenase E2 component (dihydrolipoyllysine-residue acetyltransferase): sucB. Alternatively: 2 Reduced ferredoxin + Acetyl-CoA + CO2 + 2 H+ <=> 2 Oxidized ferredoxin + Pyruvate + CoA (R01196, EC 1.2.7.11). Catalysed by 2-oxoglutarate/2-oxoacid ferredoxin oxidoreductase subunit beta: WHN02_07905.
4. Enzyme N6-(dihydrolipoyl)lysine <=> Enzyme N6-(lipoyl)lysine. Reaction R07618 (lpdA), as in step 3 of reaction sequence 8.

Reaction sequence 18
1. Phosphatidylethanolamine <=> Phosphatidyl-N-methylethanolamine. S-Adenosyl-L-methionine + Phosphatidylethanolamine <=> S-Adenosyl-L-homocysteine + Phosphatidyl-N-methylethanolamine (R02056, EC 2.1.1.17). Catalysed by phosphatidylethanolamine/phosphatidyl-N-methylethanolamine N-methyltransferase: WHN02_03840.
2. Phosphatidyl-N-methylethanolamine <=> Phosphatidyl-N-dimethylethanolamine. S-Adenosyl-L-methionine + Phosphatidyl-N-methylethanolamine <=> S-Adenosyl-L-homocysteine + Phosphatidyl-N-dimethylethanolamine (R03424, EC 2.1.1.71). Catalysed by phosphatidylethanolamine/phosphatidyl-N-methylethanolamine N-methyltransferase: WHN02_03840.
3. Phosphatidyl-N-dimethylethanolamine <=> Phosphatidylcholine. S-Adenosyl-L-methionine + Phosphatidyl-N-dimethylethanolamine <=> S-Adenosyl-L-homocysteine + Phosphatidylcholine (R01320, EC 2.1.1.71). Catalysed by phosphatidylethanolamine/phosphatidyl-N-methylethanolamine N-methyltransferase: WHN02_03840.

Reaction sequence 19 (genes listed for only part of it)
1. L-Ornithine <=> L-Glutamate 5-semialdehyde. L-Ornithine + 2-Oxoglutarate <=> L-Glutamate 5-semialdehyde + L-Glutamate (R00667, EC 2.6.1.13). Catalysed by ornithine--oxo-acid transaminase: rocD (WHN02_00330).
2. L-Glutamate 5-semialdehyde <=> (S)-1-Pyrroline-5-carboxylate. L-Glutamate 5-semialdehyde <=> (S)-1-Pyrroline-5-carboxylate + H2O (R03314). Non-enzymatic.
3. (S)-1-Pyrroline-5-carboxylate <=> L-Proline. L-Proline + NAD+ <=> (S)-1-Pyrroline-5-carboxylate + NADH + H+ (R01248, EC 1.5.1.2). Catalysed by pyrroline-5-carboxylate reductase: proC (WHN02_24580). Alternatively: L-Proline + NADP+ <=> (S)-1-Pyrroline-5-carboxylate + NADPH + H+ (R01251, EC 1.5.1.2). Catalysed by pyrroline-5-carboxylate reductase: proC.
4. L-Proline <=> (S)-1-Pyrroline-5-carboxylate. Reaction R01253.

Reaction sequence 20 (genes listed for only part of it)
1. IMP <=> N6-(1,2-Dicarboxyethyl)-AMP. Reaction R01135.
2. N6-(1,2-Dicarboxyethyl)-AMP <=> AMP. N6-(1,2-Dicarboxyethyl)-AMP <=> Fumarate + AMP (R01083, EC 4.3.2.2). Catalysed by adenylosuccinate lyase: purB (WHN02_05670).
3. AMP => ADP. Reaction R00127 or R00333.
4. ADP <=> ATP. ATP + NDP <=> ADP + Nucleoside triphosphate (R00331, EC 2.7.4.6). Catalysed by nucleoside-diphosphate kinase: ndk.

Reaction sequence 21
1. L-Serine + L-Homocysteine <=> L-Cystathionine. L-Serine + L-Homocysteine <=> L-Cystathionine + H2O (R01290, EC 4.2.1.22). Catalysed by cystathionine beta-synthase: WHN02_09100.
2. L-Cystathionine <=> L-Cysteine. L-Cystathionine + H2O <=> L-Cysteine + Ammonia + 2-Oxobutanoate (R01001, EC 4.4.1.1). Catalysed by cystathionine gamma-lyase: WHN02_10605.

Reaction sequence 22
1. 5-Phospho-alpha-D-ribose 1-diphosphate + L-Glutamine <=> 5-Phosphoribosylamine. 5-Phosphoribosylamine + Diphosphate + L-Glutamate <=> L-Glutamine + 5-Phospho-alpha-D-ribose 1-diphosphate + H2O (R01072, EC 2.4.2.14). Catalysed by amidophosphoribosyltransferase: purF (WHN02_05715).

The pathway described above: Metabolic pathways - Micromonospora sp. SH-82
KEGG pathway micn01100
Class: Pathway map
